One subsystem of Generated by homology with MetaCyc database (JunGeng/Microbiota-D3), a genome-scale metabolic model of an organism or community that the file does not name: 4 reactions and 4 genes.

- beta-D-galactopyranose <-> alpha-D-galactopyranose in the system. mutarotase;galactose-1-epimerase;Aldose 1-epimerase;aldose-1-epimerase (EC 5.1.3.3), encoded by WP_012740798.1.
- alpha-D-galactopyranose + ATP <-> ADP + alpha-D-galactose 1-phosphate + H+ in the system. galactokinase (EC 2.7.1.6), encoded by WP_012740067.1.
- UDP-alpha-D-glucose <-> UDP-alpha-D-galactose in the system. UDP-glucose 4-epimerase;UDP-galactose 4-epimerase;UDP-D-glucose/UDP-D-galactose 4-epimerase;UDP-glucose-4-epimerase (EC 5.1.3.2), encoded by WP_012738425.1.
- alpha-D-glucopyranose 1-phosphate <-> D-glucose-6-phosphate in the system. phosphoglucomutase;alpha-phosphoglucomutase (EC 5.4.2.2), encoded by WP_012739849.1.

Subsystem: D-galactose degradation V (Leloir pathway)